Fatty acid elongation in Streptococcus mitis
Subsystem of 28037.212 (emmamglass/ProbioticsAndWomensHealth), a genome-scale metabolic model of Streptococcus mitis. It holds 8 reactions and 2 genes.
The model file names no subsystems; reactions are grouped by the subsystem or pathway that their identifiers have in BiGG, VMH, KEGG or MetaCyc, so a group may be only a fragment of its pathway.
The model names genes by KEGG entries, such as rst:ATY39_10555. These are probably homologs, not this organism's own genes.

reaction | equation | compartment | EC | gene rule | PMID
Palmitoyl-Coa Deacylase | Palmitoyl-CoA + H2O => Palmitate + CoA + H+ | cytosol | 3.1.2.2, 3.1.2.22 | rst:ATY39_10555 | -
Enoyl-Coa Hydratase (C8:0) | (S)-Hydroxyoctanoyl-CoA <=> (2E)-Octenoyl-CoA + H2O | cytosol | 4.2.1.17, 4.2.1.74 | dex:HWD60_13890 | -
Enoyl-Coa Hydratase (C6:0) | (S)-Hydroxyhexanoyl-CoA <=> (2E)-Hexenoyl-CoA + H2O | cytosol | 4.2.1.-, 4.2.1.17, 4.2.1.74 | dex:HWD60_13890 | -
Enoyl-Coa Hydratase (C14:0) | (S)-3-Hydroxytetradecanoyl-CoA <=> (2E)-Tetradecenoyl-CoA + H2O | cytosol | 4.2.1.17, 4.2.1.74 | dex:HWD60_13890 | -
Enoyl-Coa Hydratase (C12:0) | (S)-3-Hydroxydodecanoyl-CoA <=> (2E)-Dodecenoyl-CoA + H2O | cytosol | 4.2.1.17, 4.2.1.74 | dex:HWD60_13890 | -
Enoyl-Coa Hydratase (C10:0) | (S)-Hydroxydecanoyl-CoA <=> (2E)-Decenoyl-CoA + H2O | cytosol | 4.2.1.17, 4.2.1.74 | dex:HWD60_13890 | -
(3S)-3-Hydroxyacyl-CoA hydro-lyase | (S)-3-Hydroxyacyl-CoA <=> trans-2-Enoyl-CoA + H2O | cytosol | 4.2.1.-, 4.2.1.134, 4.2.1.17 | dex:HWD60_13890 | -
Enoyl-Coa Hydratase (C16:0) | (S)-3-Hydroxyhexadecanoyl-CoA <=> (2E)-Hexadecenoyl-CoA + H2O | cytosol | 4.2.1.17, 4.2.1.74 | dex:HWD60_13890 | -